Exchange and demand reactions in an organism or community that the file does not name
Subsystem of Model Exported from COBRA Toolbox (duartetorreserick/Genome-scale_metabolic_reconstruction), a genome-scale metabolic model of an organism or community that the file does not name. It holds 60 reactions.

Boundary reactions, extracellular space, both ways: stearate; L-histidine; glycine; succinate; L-lysine; L-proline; L-ascorbate; hydrogencarbonate; citrate; L-isoleucine; beta-D-fructofuranose; L-phenylalanine; sulfate; L-valine; pyridoxal 5'-phosphate; (S)-malate; phosphate; linoleate; H2O; L-leucine; L-aspartate; CO2; oxygen; L-serine; L-asparagine; L-tyrosine; L-methionine; nitrate; FAD; S-adenosyl-L-homocysteine; choline; L-glutamate; L-glutamine; palmitate; beta-D-glucopyranose; L-arginine; oxaloacetate; L-threonine; L-cysteine; L-alanine; 5,6,7,8-tetrahydrofolate; L-tryptophan; oleate; H+; sucrose; myo-inositol.

Boundary reactions, cytosol, enters the system: hn; RedPlastocyanins.

Boundary reactions, extracellular space, enters the system: OxiPlastocyanins.

Boundary reactions, extracellular space, leaves the system: RedPlastocyanins.

Boundary reactions, cytosol, leaves the system: OxiPlastocyanins; linamarin; lotaustralin; Jasmonoyl-Isoleucines; a jasmonate-valine; 4-hydroxybutanoic acid; (3R, 7S)-12COOH-JA-Ile; cis-12-hydroxyjasmonate 12-O-β-D-glucoside.

Boundary reactions, cytosol, both ways: jasmonic acid; (+)-7-epi-jasmonoyl-L-isoleucine.